2-Oxocarboxylic acid metabolism - Azospirillum sp. B510
KEGG pathway azl01210
Organism: Azospirillum sp. B510 (Prokaryotes > Bacteria > Alphaproteobacteria > Azospirillum)
Genes are placed on KEGG's reference pathway by orthology. The organism may not use every step.
Only part of this genome's gene assignments is listed here.
Class: Pathway map

Valine/isoleucine biosynthesis, pyruvate => valine / 2-oxobutanoate => isoleucine (module M00019, complete in this genome)
1) Pyruvate => (S)-2-Acetolactate. (S)-2-Acetolactate + CO2 <=> 2 Pyruvate (R00226, EC 2.2.1.6). Catalysed by acetolactate synthase I/II/III large subunit: ilvB (AZL_021740), ilvB (AZL_a09620), AZL_a11060, ilvB (AZL_c00830); acetolactate synthase I/III small subunit: ilvH (AZL_021730).
2) (S)-2-Acetolactate <=> 3-Hydroxy-3-methyl-2-oxobutanoic acid (R05071, EC 1.1.1.86). Catalysed by ketol-acid reductoisomerase: ilvC (AZL_021700).
3) 3-Hydroxy-3-methyl-2-oxobutanoic acid => (R)-2,3-Dihydroxy-3-methylbutanoate. (R)-2,3-Dihydroxy-3-methylbutanoate + NADP+ <=> 3-Hydroxy-3-methyl-2-oxobutanoic acid + NADPH + H+ (R04440, EC 1.1.1.86). Catalysed by ketol-acid reductoisomerase: ilvC.
Alternative to steps 2-3: (S)-2-Acetolactate => (R)-2,3-Dihydroxy-3-methylbutanoate. (R)-2,3-Dihydroxy-3-methylbutanoate + NADP+ <=> (S)-2-Acetolactate + NADPH + H+ (R04439, EC 1.1.1.86). Catalysed by ketol-acid reductoisomerase: ilvC.
4) (R)-2,3-Dihydroxy-3-methylbutanoate => 3-Methyl-2-oxobutanoic acid. (R)-2,3-Dihydroxy-3-methylbutanoate <=> 3-Methyl-2-oxobutanoic acid + H2O (R04441, EC 4.2.1.9). Catalysed by dihydroxy-acid dehydratase: ilvD (AZL_d00200).
5) 3-Methyl-2-oxobutanoic acid <=> L-Valine. L-Valine + 2-Oxoglutarate <=> 3-Methyl-2-oxobutanoic acid + L-Glutamate (R01214, EC 2.6.1.42). Catalysed by branched-chain amino acid aminotransferase: ilvE (AZL_001770), ilvE (AZL_a04880), AZL_a05910, ilvE (AZL_a06150), ilvE (AZL_c04960).
6) New starting compound: 2-Oxobutanoate => (S)-2-Aceto-2-hydroxybutanoate. Pyruvate + 2-Oxobutanoate <=> (S)-2-Aceto-2-hydroxybutanoate + CO2 (R08648, EC 2.2.1.6). Catalysed by acetolactate synthase I/II/III large subunit: ilvB, AZL_a11060; acetolactate synthase I/III small subunit: ilvH.
7) (S)-2-Aceto-2-hydroxybutanoate <=> (R)-3-Hydroxy-3-methyl-2-oxopentanoate (R05069, EC 1.1.1.86). Catalysed by ketol-acid reductoisomerase: ilvC.
8) (R)-3-Hydroxy-3-methyl-2-oxopentanoate => (R)-2,3-Dihydroxy-3-methylpentanoate. (R)-2,3-Dihydroxy-3-methylpentanoate + NADP+ <=> (R)-3-Hydroxy-3-methyl-2-oxopentanoate + NADPH + H+ (R05068, EC 1.1.1.86). Catalysed by ketol-acid reductoisomerase: ilvC.
9) (R)-2,3-Dihydroxy-3-methylpentanoate => (S)-3-Methyl-2-oxopentanoic acid. (R)-2,3-Dihydroxy-3-methylpentanoate <=> (S)-3-Methyl-2-oxopentanoic acid + H2O (R05070, EC 4.2.1.9). Catalysed by dihydroxy-acid dehydratase: ilvD.
10) (S)-3-Methyl-2-oxopentanoic acid <=> L-Isoleucine. L-Isoleucine + 2-Oxoglutarate <=> (S)-3-Methyl-2-oxopentanoic acid + L-Glutamate (R02199, EC 2.6.1.42). Catalysed by branched-chain amino acid aminotransferase: ilvE, AZL_a05910.

Citrate cycle, first carbon oxidation, oxaloacetate => 2-oxoglutarate (module M00010, complete in this genome)
1) Oxaloacetate + Acetyl-CoA => Citrate. Citrate + CoA <=> Acetyl-CoA + H2O + Oxaloacetate (R00351, EC 2.3.3.1). Catalysed by citrate synthase: gltA (AZL_016090), AZL_d02620, gltA (AZL_e03790).
2) Citrate => Isocitrate. Citrate <=> cis-Aconitate + H2O (R01325, EC 4.2.1.3). Catalysed by aconitate hydratase 2 / 2-methylisocitrate dehydratase: acnB (AZL_c04410); aconitate hydratase A / 2-methylisocitrate dehydratase: acnA (AZL_024440). Then: Isocitrate <=> cis-Aconitate + H2O (R01900, EC 4.2.1.3). Catalysed by aconitate hydratase 2 / 2-methylisocitrate dehydratase: acnB; aconitate hydratase A / 2-methylisocitrate dehydratase: acnA. Alternatively: Citrate <=> Isocitrate (R01324, EC 4.2.1.3). Catalysed by aconitate hydratase 2 / 2-methylisocitrate dehydratase: acnB; aconitate hydratase A / 2-methylisocitrate dehydratase: acnA.
3) Isocitrate => 2-Oxoglutarate. Isocitrate + NADP+ <=> Oxalosuccinate + NADPH + H+ (R01899, EC 1.1.1.42). Catalysed by isocitrate dehydrogenase: icd (AZL_016830), idh (AZL_016900). Then: Oxalosuccinate <=> 2-Oxoglutarate + CO2 (R00268, EC 1.1.1.42). Catalysed by isocitrate dehydrogenase: icd, idh. Alternatively: Isocitrate + NADP+ <=> 2-Oxoglutarate + CO2 + NADPH + H+ (R00267, EC 1.1.1.42). Catalysed by isocitrate dehydrogenase: icd, idh.

Ornithine biosynthesis, glutamate => ornithine (module M00028, complete in this genome)
1) L-Glutamate => N-Acetyl-L-glutamate. Acetyl-CoA + L-Glutamate <=> CoA + N-Acetyl-L-glutamate (R00259, EC 2.3.1.1). Catalysed by glutamate N-acetyltransferase / amino-acid N-acetyltransferase: argJ (AZL_025610); bifunctional N-acetylglutamate synthase/kinase: argC (AZL_c01370).
2) N-Acetyl-L-glutamate => N-Acetyl-L-glutamate 5-phosphate. ATP + N-Acetyl-L-glutamate <=> ADP + N-Acetyl-L-glutamate 5-phosphate (R02649, EC 2.7.2.8). Catalysed by acetylglutamate kinase: argB (AZL_005260); bifunctional N-acetylglutamate synthase/kinase: argC.
3) N-Acetyl-L-glutamate 5-phosphate => N-Acetyl-L-glutamate 5-semialdehyde. N-Acetyl-L-glutamate 5-semialdehyde + Orthophosphate + NADP+ <=> N-Acetyl-L-glutamate 5-phosphate + NADPH + H+ (R03443, EC 1.2.1.38). Catalysed by N-acetyl-gamma-glutamyl-phosphate reductase: argC (AZL_a00330).
4) N-Acetyl-L-glutamate 5-semialdehyde => N-Acetylornithine. N-Acetylornithine + 2-Oxoglutarate <=> N-Acetyl-L-glutamate 5-semialdehyde + L-Glutamate (R02283, EC 2.6.1.11). Catalysed by acetylornithine/N-succinyldiaminopimelate aminotransferase: argD (AZL_004180).
5) N-Acetylornithine => L-Ornithine. N-Acetylornithine + H2O <=> Acetate + L-Ornithine (R00669, EC 3.5.1.16). Catalysed by acetylornithine deacetylase: argE (AZL_b03300), argE (AZL_c03170). Alternatively: N-Acetylornithine + L-Glutamate <=> L-Ornithine + N-Acetyl-L-glutamate (R02282, EC 2.3.1.35). Catalysed by glutamate N-acetyltransferase / amino-acid N-acetyltransferase: argJ.

Leucine biosynthesis, 2-oxoisovalerate => 2-oxoisocaproate (module M00432, complete in this genome)
1) 3-Methyl-2-oxobutanoic acid + Acetyl-CoA => alpha-Isopropylmalate. alpha-Isopropylmalate + CoA <=> Acetyl-CoA + 3-Methyl-2-oxobutanoic acid + H2O (R01213, EC 2.3.3.13). Catalysed by 2-isopropylmalate synthase: leuA (AZL_022300), leuA (AZL_024210).
2) alpha-Isopropylmalate => (2R,3S)-3-Isopropylmalate. alpha-Isopropylmalate <=> 2-Isopropylmaleate + H2O (R03968, EC 4.2.1.33). Catalysed by 3-isopropylmalate/(R)-2-methylmalate dehydratase large subunit: leuC (AZL_023920); 3-isopropylmalate/(R)-2-methylmalate dehydratase small subunit: leuD (AZL_008890). Then: (2R,3S)-3-Isopropylmalate <=> 2-Isopropylmaleate + H2O (R04001, EC 4.2.1.33). Catalysed by 3-isopropylmalate/(R)-2-methylmalate dehydratase large subunit: leuC; 3-isopropylmalate/(R)-2-methylmalate dehydratase small subunit: leuD.
3) (2R,3S)-3-Isopropylmalate => 4-Methyl-2-oxopentanoate. (2R,3S)-3-Isopropylmalate + NAD+ <=> (2S)-2-Isopropyl-3-oxosuccinate + NADH + H+ (R04426, EC 1.1.1.85). Catalysed by 3-isopropylmalate dehydrogenase: leuB (AZL_008900). Then: 4-Methyl-2-oxopentanoate + CO2 <=> (2S)-2-Isopropyl-3-oxosuccinate (R01652). Non-enzymatic.

Pyruvate oxidation, pyruvate => acetyl-CoA (module M00307, complete in this genome)
1) Pyruvate + Thiamin diphosphate => 2-(alpha-Hydroxyethyl)thiamine diphosphate. Pyruvate + Thiamin diphosphate <=> 2-(alpha-Hydroxyethyl)thiamine diphosphate + CO2 (R00014, EC 1.2.4.1, 2.2.1.6). Catalysed by pyruvate dehydrogenase E1 component subunit alpha: pdhA (AZL_015210); pyruvate dehydrogenase E1 component subunit beta: pdhB (AZL_015200); pyruvate dehydrogenase E1 component: aceE (AZL_a07580); acetolactate synthase I/II/III large subunit: ilvB, AZL_a11060; acetolactate synthase I/III small subunit: ilvH.
2) 2-(alpha-Hydroxyethyl)thiamine diphosphate + Enzyme N6-(lipoyl)lysine <=> [Dihydrolipoyllysine-residue acetyltransferase] S-acetyldihydrolipoyllysine + Thiamin diphosphate (R03270, EC 1.2.4.1). Catalysed by pyruvate dehydrogenase E1 component subunit alpha: pdhA; pyruvate dehydrogenase E1 component subunit beta: pdhB; pyruvate dehydrogenase E1 component: aceE.
3) [Dihydrolipoyllysine-residue acetyltransferase] S-acetyldihydrolipoyllysine => Acetyl-CoA + Enzyme N6-(dihydrolipoyl)lysine. Acetyl-CoA + Enzyme N6-(dihydrolipoyl)lysine <=> CoA + [Dihydrolipoyllysine-residue acetyltransferase] S-acetyldihydrolipoyllysine (R02569, EC 2.3.1.12). Catalysed by pyruvate dehydrogenase E2 component (dihydrolipoyllysine-residue acetyltransferase): pdhC (AZL_009060), pdhC (AZL_015190), pdhC (AZL_b00670).
Alternative to steps 1-3: Pyruvate => Acetyl-CoA. Pyruvate + CoA + NAD+ <=> Acetyl-CoA + CO2 + NADH + H+ (R00209, EC 1.2.1.104). Catalysed by pyruvate dehydrogenase E1 component subunit alpha: pdhA; pyruvate dehydrogenase E1 component subunit beta: pdhB; pyruvate dehydrogenase E1 component: aceE; dihydrolipoyl dehydrogenase: pdhD (AZL_015170), pdhD (AZL_025020); pyruvate dehydrogenase E2 component (dihydrolipoyllysine-residue acetyltransferase): pdhC. Alternatively: 2 Reduced ferredoxin + Acetyl-CoA + CO2 + 2 H+ <=> 2 Oxidized ferredoxin + Pyruvate + CoA (R01196, EC 1.2.7.1). Catalysed by pyruvate-ferredoxin/flavodoxin oxidoreductase: nifJ (AZL_c04520). Alternatively: Pyruvate + CoA + Oxidized flavodoxin <=> Acetyl-CoA + CO2 + Reduced flavodoxin (R10866, EC 1.2.8.1). Catalysed by pyruvate-ferredoxin/flavodoxin oxidoreductase: nifJ.
4) Enzyme N6-(dihydrolipoyl)lysine => Enzyme N6-(lipoyl)lysine. Enzyme N6-(dihydrolipoyl)lysine + NAD+ <=> Enzyme N6-(lipoyl)lysine + NADH + H+ (R07618, EC 1.8.1.4). Catalysed by dihydrolipoyl dehydrogenase: pdhD.

Isoleucine biosynthesis, pyruvate => 2-oxobutanoate (module M00535, partly present)
1) Pyruvate => (R)-2-Methylmalate. Reaction R07399.
2) (R)-2-Methylmalate => 2-Methylmaleate. (R)-2-Methylmalate <=> 2-Methylmaleate + H2O (R03896, EC 4.2.1.35). Catalysed by 3-isopropylmalate/(R)-2-methylmalate dehydratase large subunit: leuC; 3-isopropylmalate/(R)-2-methylmalate dehydratase small subunit: leuD.
3) 2-Methylmaleate => D-erythro-3-Methylmalate. 2-Methylmaleate + H2O <=> D-erythro-3-Methylmalate (R03898, EC 4.2.1.35). Catalysed by 3-isopropylmalate/(R)-2-methylmalate dehydratase large subunit: leuC; 3-isopropylmalate/(R)-2-methylmalate dehydratase small subunit: leuD.
4) D-erythro-3-Methylmalate => 2-Oxobutanoate. 2-Oxobutanoate + CO2 + NADH + H+ <=> D-erythro-3-Methylmalate + NAD+ (R00994, EC 1.1.1.85). Catalysed by 3-isopropylmalate dehydrogenase: leuB.

Further reactions
L-Aspartate => 4-Phospho-L-aspartate. ATP + L-Aspartate <=> ADP + 4-Phospho-L-aspartate (R00480, EC 2.7.2.4). Catalysed by aspartate kinase: lysC (AZL_001140).
4-Phospho-L-aspartate => L-Aspartate 4-semialdehyde. L-Aspartate 4-semialdehyde + Orthophosphate + NADP+ <=> 4-Phospho-L-aspartate + NADPH + H+ (R02291, EC 1.2.1.11). Catalysed by aspartate-semialdehyde dehydrogenase: asd (AZL_014220), asd (AZL_023980).
Links 2-Oxoglutarate + L-Phenylalanine and L-Glutamate + Phenylpyruvate. L-Phenylalanine + 2-Oxoglutarate <=> Phenylpyruvate + L-Glutamate (R00694, EC 2.6.1.1). Catalysed by aspartate aminotransferase: aspB (AZL_001910).
Links 2-Oxoglutarate + L-Tyrosine and L-Glutamate + 3-(4-Hydroxyphenyl)pyruvate. L-Tyrosine + 2-Oxoglutarate <=> 3-(4-Hydroxyphenyl)pyruvate + L-Glutamate (R00734, EC 2.6.1.1). Catalysed by aspartate aminotransferase: aspB.
2-Oxoglutarate => Succinyl-CoA. 2-Oxoglutarate + CoA + NAD+ <=> Succinyl-CoA + CO2 + NADH + H+ (R08549, EC 1.2.1.105). Catalysed by 2-oxoglutarate dehydrogenase E1 component: sucA (AZL_025780); dihydrolipoyl dehydrogenase: pdhD; 2-oxoglutarate dehydrogenase E2 component (dihydrolipoamide succinyltransferase): sucB (AZL_025790).
2-Oxoadipate => Glutaryl-CoA. 2-Oxoadipate + CoA + NAD+ <=> Glutaryl-CoA + CO2 + NADH + H+ (R01933, EC 1.2.1.-). Catalysed by dihydrolipoyl dehydrogenase: pdhD; 2-oxoglutarate dehydrogenase E2 component (dihydrolipoamide succinyltransferase): sucB.
3-Methyl-2-oxobutanoic acid => 2-Methylpropanoyl-CoA. 3-Methyl-2-oxobutanoic acid + CoA + NAD+ <=> 2-Methylpropanoyl-CoA + CO2 + NADH + H+ (R01210, EC 1.2.1.25). Catalysed by dihydrolipoyl dehydrogenase: pdhD.
2-Oxobutanoate <=> (S)-2-Aminobutanoate. (S)-2-Aminobutanoate + 2-Oxoglutarate <=> 2-Oxobutanoate + L-Glutamate (R10991, EC 2.6.1.42). Catalysed by branched-chain amino acid aminotransferase: ilvE, AZL_a05910.
(S)-3-Methyl-2-oxopentanoic acid => (S)-2-Methylbutanoyl-CoA. (S)-3-Methyl-2-oxopentanoic acid + CoA + NAD+ <=> (S)-2-Methylbutanoyl-CoA + CO2 + NADH + H+ (R03171, EC 1.2.1.25). Catalysed by dihydrolipoyl dehydrogenase: pdhD.
Oxaloacetate <=> L-Aspartate. L-Aspartate + 2-Oxoglutarate <=> Oxaloacetate + L-Glutamate (R00355, EC 2.6.1.1). Catalysed by aspartate aminotransferase: aspB.
alpha-Isopropylmalate => (2R,3S)-3-Isopropylmalate. (2R,3S)-3-Isopropylmalate <=> alpha-Isopropylmalate (R10170, EC 4.2.1.33). Catalysed by 3-isopropylmalate/(R)-2-methylmalate dehydratase large subunit: leuC; 3-isopropylmalate/(R)-2-methylmalate dehydratase small subunit: leuD.
(2R,3S)-3-Isopropylmalate => 4-Methyl-2-oxopentanoate. (2R,3S)-3-Isopropylmalate + NAD+ <=> 4-Methyl-2-oxopentanoate + CO2 + NADH + H+ (R10052, EC 1.1.1.85). Catalysed by 3-isopropylmalate dehydrogenase: leuB.
4-Methyl-2-oxopentanoate <=> L-Leucine. L-Leucine + 2-Oxoglutarate <=> 4-Methyl-2-oxopentanoate + L-Glutamate (R01090, EC 2.6.1.42). Catalysed by branched-chain amino acid aminotransferase: ilvE, AZL_a05910.
4-Methyl-2-oxopentanoate => 3-Methylbutanoyl-CoA. 4-Methyl-2-oxopentanoate + CoA + NAD+ <=> 3-Methylbutanoyl-CoA + CO2 + NADH + H+ (R01651, EC 1.2.1.25). Catalysed by dihydrolipoyl dehydrogenase: pdhD.
2-(2'-Methylthio)ethylmalic acid <=> 3-(2'-Methylthio)ethylmalic acid (R08620, EC 4.2.1.170). Catalysed by 3-isopropylmalate/(R)-2-methylmalate dehydratase large subunit: leuC.
Links 2-Oxo-5-methylthiopentanoic acid and Homomethionine. 2-Oxo-5-methylthiopentanoic acid + L-Amino acid <=> Homomethionine + 2-Oxo acid (R08622, EC 2.6.1.-). Catalysed by branched-chain amino acid aminotransferase: ilvE, AZL_a05910.
2-(3'-Methylthio)propylmalic acid <=> 3-(3'-Methylthio)propylmalic acid (R08624, EC 4.2.1.170). Catalysed by 3-isopropylmalate/(R)-2-methylmalate dehydratase large subunit: leuC.
Links 2-Oxo-6-methylthiohexanoic acid and Dihomomethionine. 2-Oxo-6-methylthiohexanoic acid + L-Amino acid <=> Dihomomethionine + 2-Oxo acid (R08626, EC 2.6.1.-). Catalysed by branched-chain amino acid aminotransferase: ilvE, AZL_a05910.
2-(4'-Methylthio)butylmalic acid <=> 3-(4'-Methylthio)butylmalic acid (R08628, EC 4.2.1.170). Catalysed by 3-isopropylmalate/(R)-2-methylmalate dehydratase large subunit: leuC.
2-(5'-Methylthio)pentylmalic acid <=> 3-(5'-Methylthio)pentylmalic acid (R08634, EC 4.2.1.170). Catalysed by 3-isopropylmalate/(R)-2-methylmalate dehydratase large subunit: leuC.
2-(6'-Methylthio)hexylmalic acid <=> 3-(6'-Methylthio)hexylmalic acid (R08641, EC 4.2.1.170). Catalysed by 3-isopropylmalate/(R)-2-methylmalate dehydratase large subunit: leuC.
2-(7'-Methylthio)heptylmalic acid <=> 3-(7'-Methylthio)heptylmalic acid (R08645, EC 4.2.1.170). Catalysed by 3-isopropylmalate/(R)-2-methylmalate dehydratase large subunit: leuC.

Modules complete in this genome
Valine/isoleucine biosynthesis, pyruvate => valine / 2-oxobutanoate => isoleucine (M00019)
Ornithine biosynthesis, glutamate => ornithine (M00028)
Citrate cycle, first carbon oxidation, oxaloacetate => 2-oxoglutarate (M00010)
Citrate cycle, second carbon oxidation, 2-oxoglutarate => oxaloacetate (M00011)
Leucine biosynthesis, 2-oxoisovalerate => 2-oxoisocaproate (M00432)
Pyruvate oxidation, pyruvate => acetyl-CoA (M00307)
